Reactions with no subsystem in an organism or community that the file does not name (part 1 of 2)
Subsystem of MEint1953_SEED_model (celawson87/reverseEcology), a genome-scale metabolic model of an organism or community that the file does not name. It holds 187 reactions and 198 genes.

1. anteisoheptadecanoyl-1-acylglycerol-3-phosphate O-acyltransferase, EC 2.3.1.51
   1-anteisoheptadecanoyl-sn-glycerol 3-phosphate + fa12coa → 1,2-dianteisoheptadecanoyl-sn-glycerol 3-phosphate + CoA  (cytosol_0)
   Genes: MEint1953_CDS_110 or MEint1953_CDS_1166 or MEint1953_CDS_114

2. anteisoheptadecanoyl-phosphatidate cytidylyltransferase, EC 2.7.7.41
   1,2-dianteisoheptadecanoyl-sn-glycerol 3-phosphate + CTP ⇌ CDP-1,2-dianteisoheptadecanoylglycerol + PPi  (cytosol_0)
   Genes: MEint1953_CDS_1417

3. anteisoheptadecanoyl-CDPdiacylglycerol:sn-glycerol-3-phosphate 3-phosphatidyltransferase, EC 2.7.8.5
   CDP-1,2-dianteisoheptadecanoylglycerol + Glycerol-3-phosphate ⇌ Dianteisoheptadecanoylphosphatidylglycerophosphate + CMP  (cytosol_0)
   Genes: MEint1953_CDS_1773

4. Lysophospholipase L2 (2-acylglycerophosphoglycerol, n-C18:1), EC 3.1.1.5
   H2O + 2-Acyl-sn-glycero-3-phosphoglycerol octadec-11-enoyl ⇌ octadecenoate + H+ + Glycerophosphoglycerol  (cytosol_0)
   Genes: MEint1953_CDS_1247

5. Lysophospholipase L1 (2-acylglycerophosphoglycerol, n-C16:1) (periplasm), EC 3.1.1.5
   1-Acyl-sn-glycero-3-phosphoglycerol hexadec-9-enoyl + H2O ⇌ H+ + hexadecenoate + Glycerophosphoglycerol  (cytosol_0)
   Genes: MEint1953_CDS_1247

6. Lysophospholipase L1 (2-acylglycerophosphoglycerol, n-C18:1) (periplasm), EC 3.1.1.5
   1-Acyl-sn-glycero-3-phosphoglycerol octadec-11-enoyl + H2O ⇌ octadecenoate + H+ + Glycerophosphoglycerol  (cytosol_0)
   Genes: MEint1953_CDS_1247

7. Lysophospholipase L1 (2-acylglycerophosphoglycerol, n-C14:1) (periplasm), EC 3.1.1.5
   H2O + 1-Acyl-sn-glycero-3-phosphoglycerol tetradec-7-enoyl ⇌ H+ + tetradecenoate + Glycerophosphoglycerol  (cytosol_0)
   Genes: MEint1953_CDS_1247

8. Glycerophosphodiester phosphodiesterase (Glycerophosphoglycerol), EC 3.1.4.46
   H2O + Glycerophosphoglycerol → Glycerol-3-phosphate + Glycerol  (cytosol_0)
   Genes: MEint1953_CDS_551 or MEint1953_CDS_1507

9. Lysophospholipase L1 (2-acylglycerophosphotidate, n-C16:1) (periplasm), EC 3.1.1.5
   H2O + 1-hexadec-9-enoyl-sn-glycerol 3-phosphate ⇌ H+ + hexadecenoate + Glycerol-3-phosphate  (cytosol_0)
   Genes: MEint1953_CDS_1247

10. Lysophospholipase L2 (2-acylglycerophosphotidate, n-C18:1), EC 3.1.1.5
   2-octadec-11-enoyl-sn-glycerol 3-phosphate + H2O ⇌ octadecenoate + H+ + Glycerol-3-phosphate  (cytosol_0)
   Genes: MEint1953_CDS_1247

11. isoheptadecanoyl-CDPdiacylglycerol:sn-glycerol-3-phosphate 3-phosphatidyltransferase, EC 2.7.8.5
   CDP-1,2-diisoheptadecanoylglycerol + Glycerol-3-phosphate ⇌ Diisoheptadecanoylphosphatidylglycerophosphate + CMP  (cytosol_0)
   Genes: MEint1953_CDS_1773

12. Lysophospholipase L2 (2-acylglycerophosphotidate, n-C18:0), EC 3.1.1.5
   2-octadecanoyl-sn-glycerol 3-phosphate + H2O ⇌ ocdca + H+ + Glycerol-3-phosphate  (cytosol_0)
   Genes: MEint1953_CDS_1247

13. Phosphatidylglycerol synthase (n-C16:0), EC 2.7.8.5
   Glycerol-3-phosphate + CDP-1,2-dihexadecanoylglycerol ⇌ Phosphatidylglycerophosphate dihexadecanoyl + CMP  (cytosol_0)
   Genes: MEint1953_CDS_1773

14. anteisopentadecanoyl-CDPdiacylglycerol:sn-glycerol-3-phosphate 3-phosphatidyltransferase, EC 2.7.8.5
   Glycerol-3-phosphate + CDP-1,2-dianteisopentadecanoylglycerol ⇌ Dianteisopentadecanoylphosphatidylglycerophosphate + CMP  (cytosol_0)
   Genes: MEint1953_CDS_1773

15. Phosphatidylglycerol synthase (n-C18:1), EC 2.7.8.5
   CDP-1,2-dioctadec-11-enoylglycerol + Glycerol-3-phosphate ⇌ Phosphatidylglycerophosphate dioctadec-11-enoyl + CMP  (cytosol_0)
   Genes: MEint1953_CDS_1773

16. Lysophospholipase L2 (2-acylglycerophosphotidate, n-C12:0), EC 3.1.1.5
   H2O + 2-dodecanoyl-sn-glycerol 3-phosphate ⇌ H+ + ddca + Glycerol-3-phosphate  (cytosol_0)
   Genes: MEint1953_CDS_1247

17. Lysophospholipase L1 (2-acylglycerophosphotidate, n-C16:0) (periplasm), EC 3.1.1.5
   H2O + 1-hexadecanoyl-sn-glycerol 3-phosphate ⇌ H+ + Glycerol-3-phosphate + Palmitate  (cytosol_0)
   Genes: MEint1953_CDS_1247

18. Lysophospholipase L2 (2-acylglycerophosphotidate, n-C16:1), EC 3.1.1.5
   H2O + 2-hexadec-9-enoyl-sn-glycerol 3-phosphate ⇌ H+ + hexadecenoate + Glycerol-3-phosphate  (cytosol_0)
   Genes: MEint1953_CDS_1247

19. Lysophospholipase L1 (2-acylglycerophosphotidate, n-C18:1) (periplasm), EC 3.1.1.5
   H2O + 1-octadec-11-enoyl-sn-glycerol 3-phosphate ⇌ octadecenoate + H+ + Glycerol-3-phosphate  (cytosol_0)
   Genes: MEint1953_CDS_1247

20. Phosphatidylglycerol synthase (n-C14:1), EC 2.7.8.5
   Glycerol-3-phosphate + CDP-1,2-ditetradec-7-enoylglycerol ⇌ Phosphatidylglycerophosphate ditetradec-7-enoyl + CMP  (cytosol_0)
   Genes: MEint1953_CDS_1773

21. Phosphatidylglycerol synthase (n-C18:0), EC 2.7.8.5
   CDP-1,2-dioctadecanoylglycerol + Glycerol-3-phosphate ⇌ Phosphatidylglycerophosphate dioctadecanoyl + CMP  (cytosol_0)
   Genes: MEint1953_CDS_1773

22. Lysophospholipase L2 (2-acylglycerophosphotidate, n-C14:0), EC 3.1.1.5
   2-tetradecanoyl-sn-glycerol 3-phosphate + H2O ⇌ H+ + Glycerol-3-phosphate + Myristic acid  (cytosol_0)
   Genes: MEint1953_CDS_1247

23. isohexadecanoyl-CDPdiacylglycerol:sn-glycerol-3-phosphate 3-phosphatidyltransferase, EC 2.7.8.5
   CDP-1,2-diisohexadecanoylglycerol + Glycerol-3-phosphate ⇌ Diisohexadecanoylphosphatidylglycerophosphate + CMP  (cytosol_0)
   Genes: MEint1953_CDS_1773

24. Phosphatidylglycerol synthase (n-C12:0), EC 2.7.8.5
   Glycerol-3-phosphate + CDP-1,2-didodecanoylglycerol ⇌ Phosphatidylglycerophosphate didodecanoyl + CMP  (cytosol_0)
   Genes: MEint1953_CDS_1773

25. isotetradecanoyl-CDPdiacylglycerol:sn-glycerol-3-phosphate 3-phosphatidyltransferase, EC 2.7.8.5
   Glycerol-3-phosphate + CDP-1,2-diisotetradecanoylglycerol ⇌ Diisotetradecanoylphosphatidylglycerophosphate + CMP  (cytosol_0)
   Genes: MEint1953_CDS_1773

26. Lysophospholipase L1 (2-acylglycerophosphotidate, n-C12:0) (periplasm), EC 3.1.1.5
   1-dodecanoyl-sn-glycerol 3-phosphate + H2O ⇌ H+ + ddca + Glycerol-3-phosphate  (cytosol_0)
   Genes: MEint1953_CDS_1247

27. Lysophospholipase L1 (2-acylglycerophosphotidate, n-C18:0) (periplasm), EC 3.1.1.5
   1-octadecanoyl-sn-glycerol 3-phosphate + H2O ⇌ ocdca + H+ + Glycerol-3-phosphate  (cytosol_0)
   Genes: MEint1953_CDS_1247

28. Lysophospholipase L2 (2-acylglycerophosphotidate, n-C16:0), EC 3.1.1.5
   2-hexadecanoyl-sn-glycerol 3-phosphate + H2O ⇌ H+ + Glycerol-3-phosphate + Palmitate  (cytosol_0)
   Genes: MEint1953_CDS_1247

29. Phosphatidylglycerol synthase (n-C16:1), EC 2.7.8.5
   Glycerol-3-phosphate + CDP-1,2-dihexadec-9-enoylglycerol ⇌ Phosphatidylglycerophosphate dihexadec-9-enoyl + CMP  (cytosol_0)
   Genes: MEint1953_CDS_1773

30. Phosphatidylglycerol synthase (n-C14:0), EC 2.7.8.5
   CDP-1,2-ditetradecanoylglycerol + Glycerol-3-phosphate ⇌ Phosphatidylglycerophosphate ditetradecanoyl + CMP  (cytosol_0)
   Genes: MEint1953_CDS_1773

31. Lysophospholipase L1 (2-acylglycerophosphotidate, n-C14:0) (periplasm), EC 3.1.1.5
   1-tetradecanoyl-sn-glycerol 3-phosphate + H2O ⇌ H+ + Glycerol-3-phosphate + Myristic acid  (cytosol_0)
   Genes: MEint1953_CDS_1247

32. isopentadecanoyl-CDPdiacylglycerol:sn-glycerol-3-phosphate 3-phosphatidyltransferase, EC 2.7.8.5
   Glycerol-3-phosphate + CDP-1,2-diisopentadecanoylglycerol ⇌ Diisopentadecanoylphosphatidylglycerophosphate + CMP  (cytosol_0)
   Genes: MEint1953_CDS_1773

33. Lysophospholipase L1 (2-acylglycerophosphoglycerol, n-C14:0) (periplasm), EC 3.1.1.5
   H2O + 1-Acyl-sn-glycero-3-phosphoglycerol tetradecanoyl ⇌ H+ + Myristic acid + Glycerophosphoglycerol  (cytosol_0)
   Genes: MEint1953_CDS_1247

34. Lysophospholipase L1 (2-acylglycerophosphoglycerol, n-C18:0) (periplasm), EC 3.1.1.5
   H2O + 1-Acyl-sn-glycero-3-phosphoglycerol octadecanoyl ⇌ ocdca + H+ + Glycerophosphoglycerol  (cytosol_0)
   Genes: MEint1953_CDS_1247

35. Lysophospholipase L2 (2-acylglycerophosphoglycerol, n-C18:0), EC 3.1.1.5
   H2O + 2-Acyl-sn-glycero-3-phosphoglycerol octadecanoyl ⇌ ocdca + H+ + Glycerophosphoglycerol  (cytosol_0)
   Genes: MEint1953_CDS_1247

36. Lysophospholipase L2 (2-acylglycerophosphoethanolamine, n-C18:0), EC 3.1.1.5
   2-Acyl-sn-glycero-3-phosphoethanolamine (n-C18:0) + H2O ⇌ ocdca + H+ + Glycerophosphoethanolamine  (cytosol_0)
   Genes: MEint1953_CDS_1247

37. Lysophospholipase L1 (2-acylglycerophosphoethanolamine, n-C16:1) (periplasm), EC 3.1.1.5
   H2O + 1-Acyl-sn-glycero-3-phosphoethanolamine hexadec-9-enoyl ⇌ H+ + hexadecenoate + Glycerophosphoethanolamine  (cytosol_0)
   Genes: MEint1953_CDS_1247

38. Lysophospholipase L1 (2-acylglycerophosphoethanolamine, n-C18:1) (periplasm), EC 3.1.1.5
   H2O + L-2-Lysophosphatidylethanolamine ⇌ octadecenoate + H+ + Glycerophosphoethanolamine  (cytosol_0)
   Genes: MEint1953_CDS_1247

39. Lysophospholipase L2 (2-acylglycerophosphoethanolamine, n-C18:1), EC 3.1.1.5
   H2O + 2-Acyl-sn-glycero-3-phosphoethanolamine octadec-11-enoyl ⇌ octadecenoate + H+ + Glycerophosphoethanolamine  (cytosol_0)
   Genes: MEint1953_CDS_1247

40. Lysophospholipase L1 (2-acylglycerophosphoethanolamine, n-C12:0) (periplasm), EC 3.1.1.5
   1-Acyl-sn-glycero-3-phosphoethanolamine dodecanoyl + H2O ⇌ H+ + ddca + Glycerophosphoethanolamine  (cytosol_0)
   Genes: MEint1953_CDS_1247

41. Lysophospholipase L1 (2-acylglycerophosphoethanolamine, n-C16:0) (periplasm), EC 3.1.1.5
   H2O + 1-Acyl-sn-glycero-3-phosphoethanolamine hexadecanoyl ⇌ H+ + Palmitate + Glycerophosphoethanolamine  (cytosol_0)
   Genes: MEint1953_CDS_1247

42. Lysophospholipase L2 (2-acylglycerophosphoethanolamine, n-C16:0), EC 3.1.1.5
   2-Acyl-sn-glycero-3-phosphoethanolamine (n-C16:0) + H2O ⇌ H+ + Palmitate + Glycerophosphoethanolamine  (cytosol_0)
   Genes: MEint1953_CDS_1247

43. Lysophospholipase L2 (2-acylglycerophosphoglycerol, n-C16:0), EC 3.1.1.5
   H2O + 2-Acyl-sn-glycero-3-phosphoglycerol hexadecanoyl ⇌ H+ + Palmitate + Glycerophosphoglycerol  (cytosol_0)
   Genes: MEint1953_CDS_1247

44. Lysophospholipase L1 (2-acylglycerophosphoglycerol, n-C16:0) (periplasm), EC 3.1.1.5
   1-Acyl-sn-glycero-3-phosphoglycerol hexadecanoyl + H2O ⇌ H+ + Palmitate + Glycerophosphoglycerol  (cytosol_0)
   Genes: MEint1953_CDS_1247

45. Lysophospholipase L1 (2-acylglycerophosphoglycerol, n-C12:0) (periplasm), EC 3.1.1.5
   1-Acyl-sn-glycero-3-phosphoglycerol dodecanoyl + H2O ⇌ H+ + ddca + Glycerophosphoglycerol  (cytosol_0)
   Genes: MEint1953_CDS_1247

46. Lysophospholipase L2 (2-acylglycerophosphoethanolamine, n-C12:0), EC 3.1.1.5
   2-Acyl-sn-glycero-3-phosphoethanolamine dodecanoyl + H2O ⇌ H+ + ddca + Glycerophosphoethanolamine  (cytosol_0)
   Genes: MEint1953_CDS_1247

47. Lysophospholipase L2 (2-acylglycerophosphoethanolamine, n-C16:1), EC 3.1.1.5
   2-Acyl-sn-glycero-3-phosphoethanolamine hexadec-9-enoyl + H2O ⇌ H+ + hexadecenoate + Glycerophosphoethanolamine  (cytosol_0)
   Genes: MEint1953_CDS_1247

48. Lysophospholipase L1 (2-acylglycerophosphoethanolamine, n-C14:1) (periplasm), EC 3.1.1.5
   H2O + 1-Acyl-sn-glycero-3-phosphoethanolamine tetradec-7-enoyl ⇌ H+ + Glycerophosphoethanolamine + tetradecenoate  (cytosol_0)
   Genes: MEint1953_CDS_1247

49. Lysophospholipase L1 (2-acylglycerophosphoethanolamine, n-C14:0) (periplasm), EC 3.1.1.5
   H2O + 1-Acyl-sn-glycero-3-phosphoethanolamine tetradecanoyl ⇌ H+ + Myristic acid + Glycerophosphoethanolamine  (cytosol_0)
   Genes: MEint1953_CDS_1247

50. Lysophospholipase L2 (2-acylglycerophosphoethanolamine, n-C14:0), EC 3.1.1.5
   2-Acyl-sn-glycero-3-phosphoethanolamine tetradecanoyl + H2O ⇌ H+ + Myristic acid + Glycerophosphoethanolamine  (cytosol_0)
   Genes: MEint1953_CDS_1247

51. Lysophospholipase L2 (2-acylglycerophosphoglycerol, n-C14:0), EC 3.1.1.5
   H2O + 2-Acyl-sn-glycero-3-phosphoglycerol tetradecanoyl ⇌ H+ + Myristic acid + Glycerophosphoglycerol  (cytosol_0)
   Genes: MEint1953_CDS_1247

52. Lysophospholipase L2 (2-acylglycerophosphoglycerol, n-C12:0), EC 3.1.1.5
   2-Acyl-sn-glycero-3-phosphoglycerol dodecanoyl + H2O ⇌ H+ + ddca + Glycerophosphoglycerol  (cytosol_0)
   Genes: MEint1953_CDS_1247

53. Lysophospholipase L2 (2-acylglycerophosphoglycerol, n-C16:1), EC 3.1.1.5
   H2O + 2-Acyl-sn-glycero-3-phosphoglycerol hexadec-9-enoyl ⇌ H+ + hexadecenoate + Glycerophosphoglycerol  (cytosol_0)
   Genes: MEint1953_CDS_1247

54. aminopeptidase
   H+ + H2O + met-L-ala-L ⇌ L-Methionine + L-Alanine  (cytosol_0)
   Genes: (MEint1953_CDS_728 or MEint1953_CDS_2282) or MEint1953_CDS_649 or MEint1953_CDS_369 or MEint1953_CDS_1722

55. aminopeptidase
   H2O + ala-L-Thr-L ⇌ L-Threonine + L-Alanine  (cytosol_0)
   Genes: (MEint1953_CDS_728 or MEint1953_CDS_2282) or MEint1953_CDS_1722 or MEint1953_CDS_649 or MEint1953_CDS_369

56. aminopeptidase
   H2O + ala-L-glu-L ⇌ L-Glutamate + L-Alanine  (cytosol_0)
   Genes: (MEint1953_CDS_728 or MEint1953_CDS_2282) or MEint1953_CDS_1722 or MEint1953_CDS_649 or MEint1953_CDS_369

57. aminopeptidase
   H2O + gly-glu-L ⇌ L-Glutamate + Glycine  (cytosol_0)
   Genes: (MEint1953_CDS_728 or MEint1953_CDS_2282) or MEint1953_CDS_1722 or MEint1953_CDS_649 or MEint1953_CDS_369

58. 4-Hydroxy-L-glutamate:2-oxoglutarate aminotransferase, EC 2.6.1.23
   4-Hydroxy-L-glutamate + 2-Oxoglutarate ⇌ 4-Hydroxy-2-oxoglutarate + L-Glutamate  (cytosol_0)
   Genes: MEint1953_CDS_759 or MEint1953_CDS_1440

59. 10-Formyltetrahydrofolate:L-glutamate ligase (ADP-forming), EC 6.3.2.17
   10-Formyltetrahydrofolate + ATP + L-Glutamate → H+ + Phosphate + ADP + 10-Formyl-THF-L-glutamate  (cytosol_0)
   Genes: (MEint1953_CDS_1557 or MEint1953_CDS_1459) and (MEint1953_CDS_1557 or MEint1953_CDS_1459)

60. GramNegativeBiomass auto biomass
   0.010648 Dianteisoheptadecanoylphosphatidylglycerol + 0.00309647 FAD + 0.00309647 2-Demethylmenaquinone 8 + 0.241799 L-Isoleucine + 0.50987 Glycine + 0.010648 Diisoheptadecanoylphosphatidylethanolamine + 0.00309647 NADP + 0.427934 L-Alanine + Protein biosynthesis + 0.0761465 L-Cysteine + 0.010648 Diisoheptadecanoylphosphatidylglycerol + 0.00309647 Zn2+ + 0.0250106 core oligosaccharide lipid A + 35.5403 H2O + 0.127801 L-Methionine + 0.154519 L-Phenylalanine + 0.0215644 dGTP + 0.0250106 Peptidoglycan polymer (n subunits) + 0.120677 L-Tyrosine + 0.00309647 CoA + 0.010648 Dianteisoheptadecanoylphosphatidylethanolamine + 0.00309647 Siroheme + 0.135407 GTP + 0.00309647 Cl- + 0.00309647 5-Methyltetrahydrofolate + 0.184355 L-Proline + 0.0908319 UTP + 0.00309647 Tetrahydrofolate + 0.00309647 Cu2+ + 0.352233 L-Valine + 0.010648 Stearoylcardiolipin (B. subtilis) + 0.00309647 10-Formyltetrahydrofolate + 0.375389 L-Leucine + 0.00309647 Spermidine + 0.00309647 Mn2+ + 0.00309647 Mg + 0.200831 L-Aspartate + 0.211073 L-Threonine + 0.285438 L-Lysine + 0.00309647 Putrescine + 0.00309647 Sulfate + 0.010648 Phosphatidylglycerol dioctadecanoyl + 0.010648 Isoheptadecanoylcardiolipin (B. subtilis) + 0.0792636 L-Histidine + 0.0472019 L-Tryptophan + RNA transcription + 0.00309647 TPP + 0.200831 L-Asparagine + 0.0250106 Bactoprenyl diphosphate + 0.179456 L-Serine + 0.219088 L-Glutamine + DNA replication + 0.00309647 Riboflavin + 0.00309647 Ca2+ + 0.0215644 dCTP + 0.00309647 Fe2+ + 0.010648 Anteisoheptadecanoylcardiolipin (B. subtilis) + 0.00309647 GSH + 0.00309647 Pyridoxal phosphate + 0.00309647 NAD + 0.00309647 Calomide + 0.00309647 Menaquinone 8 + 0.0104712 TTP + 0.00309647 Co2+ + 0.00309647 K+ + 0.0104712 dATP + 0.00309647 Ubiquinone-8 + 40.1102 ATP + 0.00309647 fe3 + 0.00309647 ACP + 0.00309647 S-Adenosyl-L-methionine + 0.0841036 CTP + 0.010648 phosphatidylethanolamine dioctadecanoyl + 0.246697 L-Arginine + 0.00309647 Heme + 0.219088 L-Glutamate → 40 ADP + 0.0250106 Peptidoglycan polymer (n-1 subunits) + 0.00309647 Dimethylbenzimidazole + 40 H+ + 0.00309647 Cobinamide + 0.00309647 apo-ACP + Biomass + 0.484589 PPi + 39.9969 Phosphate  (cytosol_0)

61. Peptidoglycan subunit synthesis
   Peptidoglycan polymer (n-1 subunits) + Undecaprenyl-diphospho-N-acetylmuramoyl--N-acetylglucosamine-L-ala-D-glu-meso-2-6-diaminopimeloyl-D-ala-D-ala ⇌ Bactoprenyl diphosphate + Peptidoglycan polymer (n subunits)  (cytosol_0)
   Genes: MEint1953_CDS_997 or MEint1953_CDS_818

62. Teichoic acid (glucose substituted) export, EC 3.6.3.40
   Peptidoglycan polymer (n-1 subunits) + Prenol-45n teichoic acid-glucose substituted ⇌ glycerol teichoic acid (n=45), linked, glucose substituted + Undecaprenylphosphate  (cytosol_0)
   Genes: MEint1953_CDS_1564 and unknown gene

63. Teichoic acid (unsubstituted) export, EC 3.6.3.40
   Peptidoglycan polymer (n-1 subunits) + Prenol-45n teichoic acid ⇌ glycerol teichoic acid (n=45), linked, unsubstituted + Undecaprenylphosphate  (cytosol_0)
   Genes: MEint1953_CDS_1564 and unknown gene

64. Teichoic acid (D-alanine substituted) export, EC 3.6.3.40
   Peptidoglycan polymer (n-1 subunits) + Prenol-45n teichoic acid-alanine substituted ⇌ glycerol teichoic acid (n=45), linked, D-ala substituted + Undecaprenylphosphate  (cytosol_0)
   Genes: MEint1953_CDS_1564 and unknown gene

65. aminopeptidase, EC 3.4.13.18
   gly-asp-L + H2O ⇌ L-Aspartate + Glycine  (cytosol_0)
   Genes: (MEint1953_CDS_728 or MEint1953_CDS_2282) or MEint1953_CDS_1722 or MEint1953_CDS_649 or MEint1953_CDS_369

66. Gly-Cys aminopeptidase, EC 3.4.11.2
   Gly-Cys + H2O ⇌ L-Cysteine + Glycine  (cytosol_0)
   Genes: (MEint1953_CDS_728 or MEint1953_CDS_2282) or MEint1953_CDS_1722 or MEint1953_CDS_649 or MEint1953_CDS_369

67. aminopeptidase
   gly-asn-L + H2O ⇌ L-Asparagine + Glycine  (cytosol_0)
   Genes: (MEint1953_CDS_728 or MEint1953_CDS_2282) or MEint1953_CDS_1722 or MEint1953_CDS_649 or MEint1953_CDS_369

68. Gly-Leu aminopeptidase, EC 3.4.11.2
   Gly-Leu + H2O ⇌ L-Leucine + Glycine  (cytosol_0)
   Genes: (MEint1953_CDS_728 or MEint1953_CDS_2282) or MEint1953_CDS_1722 or MEint1953_CDS_649 or MEint1953_CDS_369

69. aminopeptidase, EC 3.4.13.18
   H2O + L-alanylglycine ⇌ L-Alanine + Glycine  (cytosol_0)
   Genes: (MEint1953_CDS_728 or MEint1953_CDS_2282) or MEint1953_CDS_1722 or MEint1953_CDS_649 or MEint1953_CDS_369

70. aminopeptidase, EC 3.4.13.18
   H2O + Gly-Gln ⇌ L-Glutamine + Glycine  (cytosol_0)
   Genes: (MEint1953_CDS_728 or MEint1953_CDS_2282) or MEint1953_CDS_1722 or MEint1953_CDS_649 or MEint1953_CDS_369

71. Gly-Phe aminopeptidase, EC 3.4.11.2
   Gly-Phe + H2O ⇌ L-Phenylalanine + Glycine  (cytosol_0)
   Genes: (MEint1953_CDS_728 or MEint1953_CDS_2282) or MEint1953_CDS_1722 or MEint1953_CDS_649 or MEint1953_CDS_369

72. Gly-Try aminopeptidase, EC 3.4.11.2
   H2O + Gly-Tyr ⇌ L-Tyrosine + Glycine  (cytosol_0)
   Genes: (MEint1953_CDS_728 or MEint1953_CDS_2282) or MEint1953_CDS_1722 or MEint1953_CDS_649 or MEint1953_CDS_369

73. aminopeptidase, EC 3.4.13.18
   Gly-Met + H2O ⇌ L-Methionine + Glycine  (cytosol_0)
   Genes: (MEint1953_CDS_728 or MEint1953_CDS_2282) or MEint1953_CDS_1722 or MEint1953_CDS_649 or MEint1953_CDS_369

74. thiazole phosphate synthesis
   ATP + 1-deoxy-D-xylulose5-phosphate + L-Tyrosine + L-Cysteine → 4-Hydroxy-benzylalcohol + AMP + 4-Methyl-5--2-phosphoethyl-thiazole + L-Alanine + H2O + CO2 + PPi  (cytosol_0)
   Genes: MEint1953_CDS_371 and unknown gene and (MEint1953_CDS_1179 or MEint1953_CDS_673) and unknown genes

75. aminopeptidase, EC 3.4.13.18
   H2O + ala-L-asp-L ⇌ L-Aspartate + L-Alanine  (cytosol_0)
   Genes: (MEint1953_CDS_728 or MEint1953_CDS_2282) or MEint1953_CDS_1722 or MEint1953_CDS_649 or MEint1953_CDS_369

76. aminopeptidase, EC 3.4.13.18
   H2O + Ala-His ⇌ L-Histidine + L-Alanine  (cytosol_0)
   Genes: (MEint1953_CDS_728 or MEint1953_CDS_2282) or MEint1953_CDS_1722 or MEint1953_CDS_649 or MEint1953_CDS_369

77. aminopeptidase, EC 3.4.13.18
   H2O + Ala-Gln ⇌ L-Glutamine + L-Alanine  (cytosol_0)
   Genes: (MEint1953_CDS_728 or MEint1953_CDS_2282) or MEint1953_CDS_1722 or MEint1953_CDS_649 or MEint1953_CDS_369

78. Lactose galactohydrolase, EC 3.2.1.108
   H2O + LACT ⇌ D-Glucose + Galactose  (cytosol_0)
   Genes: MEint1953_CDS_1254

79. Amylomaltase (maltohexaose), EC 2.4.1.25
   Maltose + Maltohexaose ⇌ D-Glucose + Maltoheptaose  (cytosol_0)
   Genes: MEint1953_CDS_1724

80. beta-glucosidase (methyl-alpha-D-glucoside), EC 3.2.1.21
   H2O + alpha-Methyl-D-glucoside ⇌ D-Glucose + Methanol  (cytosol_0)
   Genes: MEint1953_CDS_1850 or MEint1953_CDS_2094

81. beta-glucosidase, EC 3.2.1.21
   beta-Methylglucoside + H2O ⇌ D-Glucose + Methanol  (cytosol_0)
   Genes: MEint1953_CDS_1850 or MEint1953_CDS_2094

82. FMNH2-dependent monooxygenase (sulfoacetate)
   Sulfoacetate + FMNH2 + O2 → H2O + Glyoxalate + Sulfite + FMN  (cytosol_0)
   Genes: MEint1953_CDS_1337 or MEint1953_CDS_1878

83. aldehyde dehydrogenase (glyoxylate, NAD)
   H2O + Glyoxalate + NAD ⇌ 2 H+ + Oxalate + NADH  (cytosol_0)
   Genes: MEint1953_CDS_381 or MEint1953_CDS_1039 or MEint1953_CDS_2089 or MEint1953_CDS_1122 or MEint1953_CDS_300 or MEint1953_CDS_1357 or MEint1953_CDS_960

84. Glycolate oxidase
   Ubiquinone-8 + Glycolate ⇌ Ubiquinol-8 + Glyoxalate  (cytosol_0)
   Genes: unknown gene and MEint1953_CDS_187 and unknown gene

85. 2-Methylpropanoyl-CoA:oxygen 2,3-oxidoreductase, EC 1.3.99.2
   2 Isobutyryl-CoA + O2 → 2 Methacrylyl-CoA + 2 H2O  (cytosol_0)
   Genes: MEint1953_CDS_458 or MEint1953_CDS_771 or MEint1953_CDS_404 or MEint1953_CDS_394 or MEint1953_CDS_1611 or MEint1953_CDS_353 or MEint1953_CDS_1341 or MEint1953_CDS_918 or MEint1953_CDS_1260 or MEint1953_CDS_876 or MEint1953_CDS_772 or MEint1953_CDS_483 or MEint1953_CDS_1215 or MEint1953_CDS_200 or MEint1953_CDS_1036 or MEint1953_CDS_750 or MEint1953_CDS_315 or MEint1953_CDS_314

86. 10-methyl-3-oxo-undecanoyl-ACP:NADP+ oxidoreductase, EC 1.1.1.0
   H+ + 10-methyl-3-oxo-undecanoyl-ACP + NADPH ⇌ NADP + 10-methyl-3-hydroxy-undecanoyl-ACP  (cytosol_0)
   Genes: MEint1953_CDS_2048 or MEint1953_CDS_1239 or MEint1953_CDS_1033 or MEint1953_CDS_964 or MEint1953_CDS_1196 or MEint1953_CDS_1970 or MEint1953_CDS_1347 or MEint1953_CDS_1025 or MEint1953_CDS_1194 or MEint1953_CDS_1912 or MEint1953_CDS_1188 or MEint1953_CDS_1031 or MEint1953_CDS_253

87. NCAIR synthetase and NCAIR mutase
   ATP + AIR + H2CO3 → 5'-Phosphoribosyl-4-carboxy-5-aminoimidazole + H+ + Phosphate + ADP  (cytosol_0)
   Genes: MEint1953_CDS_1390 and MEint1953_CDS_1391

88. 10-methyl-3-oxo-dodecanoyl-ACP:NADP+ oxidoreductase, EC 1.1.1.0
   H+ + 10-methyl-3-oxo-dodecanoyl-ACP + NADPH ⇌ 10-methyl-3-hydroxy-dodecanoyl-ACP + NADP  (cytosol_0)
   Genes: MEint1953_CDS_2048 or MEint1953_CDS_1239 or MEint1953_CDS_1033 or MEint1953_CDS_964 or MEint1953_CDS_1196 or MEint1953_CDS_1970 or MEint1953_CDS_1347 or MEint1953_CDS_1025 or MEint1953_CDS_1194 or MEint1953_CDS_1912 or MEint1953_CDS_1188 or MEint1953_CDS_1031 or MEint1953_CDS_253

89. NAD kinase (dTTP), EC 2.7.1.23
   TTP + NAD ⇌ NADP + dTDP  (cytosol_0)
   Genes: MEint1953_CDS_1749 or MEint1953_CDS_2231

90. isohexadecanoyl-1-acylglycerol-3-phosphate O-acyltransferase, EC 2.3.1.51
   1-isohexadecanoyl-sn-glycerol 3-phosphate + fa6coa → 1,2-diisohexadecanoyl-sn-glycerol 3-phosphate + CoA  (cytosol_0)
   Genes: MEint1953_CDS_110 or MEint1953_CDS_1166 or MEint1953_CDS_114

91. isohexadecanoyl-phosphatidate cytidylyltransferase, EC 2.7.7.41
   1,2-diisohexadecanoyl-sn-glycerol 3-phosphate + CTP ⇌ CDP-1,2-diisohexadecanoylglycerol + PPi  (cytosol_0)
   Genes: MEint1953_CDS_1417

92. 12-methyl-3-oxo-tetra-decanoyl-ACP:NADP+ oxidoreductase, EC 1.1.1.0
   H+ + 12-methyl-3-oxo-tetra-decanoyl-ACP + NADPH ⇌ 12-methyl-3-hydroxy-tetra-decanoyl-ACP + NADP  (cytosol_0)
   Genes: MEint1953_CDS_2048 or MEint1953_CDS_1239 or MEint1953_CDS_1033 or MEint1953_CDS_964 or MEint1953_CDS_1196 or MEint1953_CDS_1970 or MEint1953_CDS_1347 or MEint1953_CDS_1025 or MEint1953_CDS_1194 or MEint1953_CDS_1912 or MEint1953_CDS_1188 or MEint1953_CDS_1031 or MEint1953_CDS_253

93. Lysophospholipase L2 (2-acylglycerophosphoethanolamine, n-C14:1), EC 3.1.1.5
   H2O + 2-Acyl-sn-glycero-3-phosphoethanolamine tetradec-7-enoyl → H+ + Glycerophosphoethanolamine + tetradecenoate  (cytosol_0)
   Genes: MEint1953_CDS_1247

94. Undecaprenyl-diphospho-N-acetylmuramoyl-(N-acetylglucosamine)-, EC 6.3.1.2
   ATP + NH3 + Undecaprenyl-diphospho-N-acetylmuramoyl--N-acetylglucosamine-L-ala-D-glu-meso-2-6-diaminopimeloyl-D-ala-D-ala → H+ + Phosphate + Undecaprenyl-diphospho-N-acetylmuramoyl-(N-acetylglucosamine)-L-alanyl-D-glutaminyl-meso-2,6-diaminopimeloyl-D-alanyl-D-alanine + ADP  (cytosol_0)
   Genes: MEint1953_CDS_1900

95. Protein biosynthesis
   → Protein biosynthesis  (cytosol_0)
   Genes: MEint1953_CDS_1062 and MEint1953_CDS_613 and MEint1953_CDS_614 and unknown gene and MEint1953_CDS_609 and MEint1953_CDS_599 and (MEint1953_CDS_858 or MEint1953_CDS_1167) and MEint1953_CDS_611 and MEint1953_CDS_601 and MEint1953_CDS_600 and unknown genes and MEint1953_CDS_1165 and (MEint1953_CDS_1755 or MEint1953_CDS_2225) and MEint1953_CDS_2248 and unknown gene and MEint1953_CDS_2185 and unknown gene and MEint1953_CDS_842 and MEint1953_CDS_1413 and unknown gene and MEint1953_CDS_620 and MEint1953_CDS_2249 and (MEint1953_CDS_14 or MEint1953_CDS_968 or MEint1953_CDS_1469) and MEint1953_CDS_668 and unknown gene and MEint1953_CDS_616 and MEint1953_CDS_2263 and MEint1953_CDS_741 and MEint1953_CDS_625 and MEint1953_CDS_602 and MEint1953_CDS_840 and MEint1953_CDS_626 and unknown gene and MEint1953_CDS_123 and MEint1953_CDS_2252 and unknown gene and MEint1953_CDS_2251 and MEint1953_CDS_1737 and MEint1953_CDS_619 and MEint1953_CDS_598 and unknown genes and MEint1953_CDS_606 and MEint1953_CDS_607 and MEint1953_CDS_1639 and unknown gene and MEint1953_CDS_2041 and MEint1953_CDS_603 and MEint1953_CDS_612 and MEint1953_CDS_608 and MEint1953_CDS_13 and MEint1953_CDS_615 and MEint1953_CDS_742 and MEint1953_CDS_737 and unknown gene and MEint1953_CDS_859 and unknown genes and MEint1953_CDS_101 and unknown gene and MEint1953_CDS_597 and MEint1953_CDS_604 and MEint1953_CDS_856 and unknown gene and MEint1953_CDS_621 and MEint1953_CDS_718 and unknown gene and MEint1953_CDS_1803 and MEint1953_CDS_593 and MEint1953_CDS_1405 and unknown genes and MEint1953_CDS_1401 and MEint1953_CDS_623 and MEint1953_CDS_2186